Pathway: Fatty acid metabolism - Geobacillus zalihae
KEGG pathway gza01212
Organism: Geobacillus zalihae (Prokaryotes > Bacteria > Bacilli > Geobacillus)
Projected from a reference pathway through KEGG orthologs, so not all of it need apply to this organism.
Class: Pathway map

## Fatty acid biosynthesis, elongation (module M00083, complete in this genome)
1. Acetyl-[acyl-carrier protein] + Malonyl-[acyl-carrier protein] => Acetoacetyl-[acp]. Acetyl-[acyl-carrier protein] + Malonyl-[acyl-carrier protein] <=> Acetoacetyl-[acp] + CO2 + Acyl-carrier protein (R04355, EC 2.3.1.179). Catalysed by 3-oxoacyl-[acyl-carrier-protein] synthase II: fabF (IC807_17650).
2. Acetoacetyl-[acp] => (3R)-3-Hydroxybutanoyl-[acyl-carrier protein]. (3R)-3-Hydroxybutanoyl-[acyl-carrier protein] + NADP+ <=> Acetoacetyl-[acp] + NADPH + H+ (R04533, EC 1.1.1.100). Catalysed by 3-oxoacyl-[acyl-carrier protein] reductase: IC807_00800, fabG (IC807_01555), IC807_02050, IC807_04340, IC807_09980, IC807_10075.
3. (3R)-3-Hydroxybutanoyl-[acyl-carrier protein] => But-2-enoyl-[acyl-carrier protein]. (3R)-3-Hydroxybutanoyl-[acyl-carrier protein] <=> But-2-enoyl-[acyl-carrier protein] + H2O (R04428, EC 4.2.1.59). Catalysed by 3-hydroxyacyl-[acyl-carrier-protein] dehydratase: fabZ (IC807_12690).
4. But-2-enoyl-[acyl-carrier protein] => Butyryl-[acp]. Butyryl-[acp] + NAD+ <=> But-2-enoyl-[acyl-carrier protein] + NADH + H+ (R04429, EC 1.3.1.9). Catalysed by enoyl-[acyl-carrier protein] reductase I: fabI (IC807_00075), fabI (IC807_17795). Alternatively: Butyryl-[acp] + NADP+ <=> But-2-enoyl-[acyl-carrier protein] + NADPH + H+ (R04430, EC 1.3.1.10, 1.3.1.104). Catalysed by enoyl-[acyl-carrier protein] reductase I: fabI; enoyl-[acyl-carrier protein] reductase III: fabL (IC807_16070).
5. Butyryl-[acp] + Malonyl-[acyl-carrier protein] => 3-Oxohexanoyl-[acp]. Butyryl-[acp] + Malonyl-[acyl-carrier protein] <=> 3-Oxohexanoyl-[acp] + CO2 + Acyl-carrier protein (R04952, EC 2.3.1.179). Catalysed by 3-oxoacyl-[acyl-carrier-protein] synthase II: fabF.
6. 3-Oxohexanoyl-[acp] => (3R)-3-Hydroxyhexanoyl-[acyl-carrier protein]. (3R)-3-Hydroxyhexanoyl-[acyl-carrier protein] + NADP+ <=> 3-Oxohexanoyl-[acp] + NADPH + H+ (R04953, EC 1.1.1.100). Catalysed by 3-oxoacyl-[acyl-carrier protein] reductase: IC807_00800, fabG, IC807_02050, IC807_04340, IC807_09980, IC807_10075.
7. (3R)-3-Hydroxyhexanoyl-[acyl-carrier protein] => trans-Hex-2-enoyl-[acp]. (3R)-3-Hydroxyhexanoyl-[acyl-carrier protein] <=> trans-Hex-2-enoyl-[acp] + H2O (R04954, EC 4.2.1.59). Catalysed by 3-hydroxyacyl-[acyl-carrier-protein] dehydratase: fabZ.
8. trans-Hex-2-enoyl-[acp] => Hexanoyl-[acp]. Hexanoyl-[acp] + NAD+ <=> trans-Hex-2-enoyl-[acp] + NADH + H+ (R04955, EC 1.3.1.9). Catalysed by enoyl-[acyl-carrier protein] reductase I: fabI. Alternatively: Hexanoyl-[acp] + NADP+ <=> trans-Hex-2-enoyl-[acp] + NADPH + H+ (R04956, EC 1.3.1.10, 1.3.1.104). Catalysed by enoyl-[acyl-carrier protein] reductase I: fabI; enoyl-[acyl-carrier protein] reductase III: fabL.
9. Hexanoyl-[acp] + Malonyl-[acyl-carrier protein] => 3-Oxooctanoyl-[acp]. Hexanoyl-[acp] + Malonyl-[acyl-carrier protein] <=> 3-Oxooctanoyl-[acp] + CO2 + Acyl-carrier protein (R04957, EC 2.3.1.179). Catalysed by 3-oxoacyl-[acyl-carrier-protein] synthase II: fabF.
10. 3-Oxooctanoyl-[acp] => (3R)-3-Hydroxyoctanoyl-[acyl-carrier protein]. (3R)-3-Hydroxyoctanoyl-[acyl-carrier protein] + NADP+ <=> 3-Oxooctanoyl-[acp] + NADPH + H+ (R04536, EC 1.1.1.100). Catalysed by 3-oxoacyl-[acyl-carrier protein] reductase: IC807_00800, fabG, IC807_02050, IC807_04340, IC807_09980, IC807_10075.
11. (3R)-3-Hydroxyoctanoyl-[acyl-carrier protein] => trans-Oct-2-enoyl-[acp]. (3R)-3-Hydroxyoctanoyl-[acyl-carrier protein] <=> trans-Oct-2-enoyl-[acp] + H2O (R04537, EC 4.2.1.59). Catalysed by 3-hydroxyacyl-[acyl-carrier-protein] dehydratase: fabZ.
12. trans-Oct-2-enoyl-[acp] => Octanoyl-[acp]. Octanoyl-[acp] + NAD+ <=> trans-Oct-2-enoyl-[acp] + NADH + H+ (R04958, EC 1.3.1.9). Catalysed by enoyl-[acyl-carrier protein] reductase I: fabI. Alternatively: Octanoyl-[acp] + NADP+ <=> trans-Oct-2-enoyl-[acp] + NADPH + H+ (R04959, EC 1.3.1.10, 1.3.1.104). Catalysed by enoyl-[acyl-carrier protein] reductase I: fabI; enoyl-[acyl-carrier protein] reductase III: fabL.
13. Octanoyl-[acp] + Malonyl-[acyl-carrier protein] => 3-Oxodecanoyl-[acp]. Octanoyl-[acp] + Malonyl-[acyl-carrier protein] <=> 3-Oxodecanoyl-[acp] + CO2 + Acyl-carrier protein (R04960, EC 2.3.1.179). Catalysed by 3-oxoacyl-[acyl-carrier-protein] synthase II: fabF.
14. 3-Oxodecanoyl-[acp] => (3R)-3-Hydroxydecanoyl-[acyl-carrier protein]. (3R)-3-Hydroxydecanoyl-[acyl-carrier protein] + NADP+ <=> 3-Oxodecanoyl-[acp] + NADPH (R04534, EC 1.1.1.100). Catalysed by 3-oxoacyl-[acyl-carrier protein] reductase: IC807_00800, fabG, IC807_02050, IC807_04340, IC807_09980, IC807_10075.
15. (3R)-3-Hydroxydecanoyl-[acyl-carrier protein] => trans-Dec-2-enoyl-[acp]. (3R)-3-Hydroxydecanoyl-[acyl-carrier protein] <=> trans-Dec-2-enoyl-[acp] + H2O (R04535, EC 4.2.1.59). Catalysed by 3-hydroxyacyl-[acyl-carrier-protein] dehydratase: fabZ.
16. trans-Dec-2-enoyl-[acp] => Decanoyl-[acp]. Decanoyl-[acp] + NAD+ <=> trans-Dec-2-enoyl-[acp] + NADH + H+ (R04961, EC 1.3.1.9). Catalysed by enoyl-[acyl-carrier protein] reductase I: fabI. Alternatively: Decanoyl-[acp] + NADP+ <=> trans-Dec-2-enoyl-[acp] + NADPH + H+ (R04962, EC 1.3.1.10, 1.3.1.104). Catalysed by enoyl-[acyl-carrier protein] reductase I: fabI; enoyl-[acyl-carrier protein] reductase III: fabL.
17. Decanoyl-[acp] + Malonyl-[acyl-carrier protein] => 3-Oxododecanoyl-[acp]. Decanoyl-[acp] + Malonyl-[acyl-carrier protein] <=> 3-Oxododecanoyl-[acp] + CO2 + Acyl-carrier protein (R04963, EC 2.3.1.179). Catalysed by 3-oxoacyl-[acyl-carrier-protein] synthase II: fabF.
18. 3-Oxododecanoyl-[acp] => (3R)-3-Hydroxydodecanoyl-[acyl-carrier protein]. (3R)-3-Hydroxydodecanoyl-[acyl-carrier protein] + NADP+ <=> 3-Oxododecanoyl-[acp] + NADPH + H+ (R04964, EC 1.1.1.100). Catalysed by 3-oxoacyl-[acyl-carrier protein] reductase: IC807_00800, fabG, IC807_02050, IC807_04340, IC807_09980, IC807_10075.
19. (3R)-3-Hydroxydodecanoyl-[acyl-carrier protein] => trans-Dodec-2-enoyl-[acp]. (3R)-3-Hydroxydodecanoyl-[acyl-carrier protein] <=> trans-Dodec-2-enoyl-[acp] + H2O (R04965, EC 4.2.1.59). Catalysed by 3-hydroxyacyl-[acyl-carrier-protein] dehydratase: fabZ.
20. trans-Dodec-2-enoyl-[acp] => Dodecanoyl-[acyl-carrier protein]. Dodecanoyl-[acyl-carrier protein] + NAD+ <=> trans-Dodec-2-enoyl-[acp] + NADH + H+ (R04724, EC 1.3.1.9). Catalysed by enoyl-[acyl-carrier protein] reductase I: fabI. Alternatively: Dodecanoyl-[acyl-carrier protein] + NADP+ <=> trans-Dodec-2-enoyl-[acp] + NADPH + H+ (R04725, EC 1.3.1.10, 1.3.1.104). Catalysed by enoyl-[acyl-carrier protein] reductase I: fabI; enoyl-[acyl-carrier protein] reductase III: fabL.
21. Dodecanoyl-[acyl-carrier protein] + Malonyl-[acyl-carrier protein] => 3-Oxotetradecanoyl-[acp]. Dodecanoyl-[acyl-carrier protein] + Malonyl-[acyl-carrier protein] <=> 3-Oxotetradecanoyl-[acp] + CO2 + Acyl-carrier protein (R04726, EC 2.3.1.179). Catalysed by 3-oxoacyl-[acyl-carrier-protein] synthase II: fabF.
22. 3-Oxotetradecanoyl-[acp] => (3R)-3-Hydroxytetradecanoyl-[acyl-carrier protein]. (3R)-3-Hydroxytetradecanoyl-[acyl-carrier protein] + NADP+ <=> 3-Oxotetradecanoyl-[acp] + NADPH + H+ (R04566, EC 1.1.1.100). Catalysed by 3-oxoacyl-[acyl-carrier protein] reductase: IC807_00800, fabG, IC807_02050, IC807_04340, IC807_09980, IC807_10075.
23. (3R)-3-Hydroxytetradecanoyl-[acyl-carrier protein] => trans-Tetradec-2-enoyl-[acp]. (3R)-3-Hydroxytetradecanoyl-[acyl-carrier protein] <=> trans-Tetradec-2-enoyl-[acp] + H2O (R04568, EC 4.2.1.59). Catalysed by 3-hydroxyacyl-[acyl-carrier-protein] dehydratase: fabZ.
24. trans-Tetradec-2-enoyl-[acp] => Tetradecanoyl-[acp]. Tetradecanoyl-[acp] + NAD+ <=> trans-Tetradec-2-enoyl-[acp] + NADH + H+ (R04966, EC 1.3.1.9). Catalysed by enoyl-[acyl-carrier protein] reductase I: fabI. Alternatively: Tetradecanoyl-[acp] + NADP+ <=> trans-Tetradec-2-enoyl-[acp] + NADPH + H+ (R04967, EC 1.3.1.10, 1.3.1.104). Catalysed by enoyl-[acyl-carrier protein] reductase I: fabI; enoyl-[acyl-carrier protein] reductase III: fabL.
25. Tetradecanoyl-[acp] + Malonyl-[acyl-carrier protein] => 3-Oxohexadecanoyl-[acp]. Tetradecanoyl-[acp] + Malonyl-[acyl-carrier protein] <=> 3-Oxohexadecanoyl-[acp] + CO2 + Acyl-carrier protein (R04968, EC 2.3.1.179). Catalysed by 3-oxoacyl-[acyl-carrier-protein] synthase II: fabF.
26. 3-Oxohexadecanoyl-[acp] => (3R)-3-Hydroxypalmitoyl-[acyl-carrier protein]. (3R)-3-Hydroxypalmitoyl-[acyl-carrier protein] + NADP+ <=> 3-Oxohexadecanoyl-[acp] + NADPH + H+ (R04543, EC 1.1.1.100). Catalysed by 3-oxoacyl-[acyl-carrier protein] reductase: IC807_00800, fabG, IC807_02050, IC807_04340, IC807_09980, IC807_10075.
27. (3R)-3-Hydroxypalmitoyl-[acyl-carrier protein] => trans-Hexadec-2-enoyl-[acp]. (3R)-3-Hydroxypalmitoyl-[acyl-carrier protein] <=> trans-Hexadec-2-enoyl-[acp] + H2O (R04544, EC 4.2.1.59). Catalysed by 3-hydroxyacyl-[acyl-carrier-protein] dehydratase: fabZ.
28. trans-Hexadec-2-enoyl-[acp] => Hexadecanoyl-[acp]. Hexadecanoyl-[acp] + NAD+ <=> trans-Hexadec-2-enoyl-[acp] + NADH + H+ (R04969, EC 1.3.1.9). Catalysed by enoyl-[acyl-carrier protein] reductase I: fabI. Alternatively: Hexadecanoyl-[acp] + NADP+ <=> trans-Hexadec-2-enoyl-[acp] + NADPH + H+ (R04970, EC 1.3.1.10, 1.3.1.104). Catalysed by enoyl-[acyl-carrier protein] reductase I: fabI; enoyl-[acyl-carrier protein] reductase III: fabL.

## beta-Oxidation (module M00087, complete in this genome)
1. Palmitoyl-CoA => trans-Hexadec-2-enoyl-CoA. Palmitoyl-CoA + FAD <=> trans-Hexadec-2-enoyl-CoA + FADH2 (R01279, EC 1.3.8.7). Catalysed by acyl-CoA dehydrogenase: IC807_00810, IC807_02200, IC807_04335, IC807_10085.
2. trans-Hexadec-2-enoyl-CoA <=> (S)-3-Hydroxyhexadecanoyl-CoA. (S)-3-Hydroxyhexadecanoyl-CoA <=> trans-Hexadec-2-enoyl-CoA + H2O (R04738, EC 4.2.1.17). Catalysed by enoyl-CoA hydratase: IC807_06180; enoyl-CoA hydratase: IC807_09605.
3. (S)-3-Hydroxyhexadecanoyl-CoA <=> 3-Oxopalmitoyl-CoA. (S)-3-Hydroxyhexadecanoyl-CoA + NAD+ <=> 3-Oxopalmitoyl-CoA + NADH + H+ (R04737, EC 1.1.1.35). Catalysed by 3-hydroxyacyl-CoA dehydrogenase: IC807_11195.
4. 3-Oxopalmitoyl-CoA <=> Tetradecanoyl-CoA + Acetyl-CoA. Tetradecanoyl-CoA + Acetyl-CoA <=> CoA + 3-Oxopalmitoyl-CoA (R03991, EC 2.3.1.16). Catalysed by acetyl-CoA acyltransferase: IC807_02220, IC807_10070, IC807_11190.
5. Tetradecanoyl-CoA => trans-Tetradec-2-enoyl-CoA. Tetradecanoyl-CoA + FAD <=> trans-Tetradec-2-enoyl-CoA + FADH2 (R03990, EC 1.3.8.7). Catalysed by acyl-CoA dehydrogenase: IC807_00810, IC807_02200, IC807_04335, IC807_10085.
6. trans-Tetradec-2-enoyl-CoA <=> (S)-3-Hydroxytetradecanoyl-CoA. (S)-3-Hydroxytetradecanoyl-CoA <=> trans-Tetradec-2-enoyl-CoA + H2O (R04740, EC 4.2.1.17). Catalysed by enoyl-CoA hydratase: IC807_06180; enoyl-CoA hydratase: IC807_09605.
7. (S)-3-Hydroxytetradecanoyl-CoA <=> 3-Oxotetradecanoyl-CoA. (S)-3-Hydroxytetradecanoyl-CoA + NAD+ <=> 3-Oxotetradecanoyl-CoA + NADH (R04739, EC 1.1.1.35). Catalysed by 3-hydroxyacyl-CoA dehydrogenase: IC807_11195.
8. 3-Oxotetradecanoyl-CoA <=> Lauroyl-CoA + Acetyl-CoA. Lauroyl-CoA + Acetyl-CoA <=> CoA + 3-Oxotetradecanoyl-CoA (R03858, EC 2.3.1.16). Catalysed by acetyl-CoA acyltransferase: IC807_02220, IC807_10070, IC807_11190.
9. Lauroyl-CoA => 2-trans-Dodecenoyl-CoA. Lauroyl-CoA + FAD <=> 2-trans-Dodecenoyl-CoA + FADH2 (R03857, EC 1.3.8.7). Catalysed by acyl-CoA dehydrogenase: IC807_00810, IC807_02200, IC807_04335, IC807_10085.
10. 2-trans-Dodecenoyl-CoA <=> (S)-3-Hydroxydodecanoyl-CoA. (S)-3-Hydroxydodecanoyl-CoA <=> 2-trans-Dodecenoyl-CoA + H2O (R04170, EC 4.2.1.17). Catalysed by enoyl-CoA hydratase: IC807_06180; enoyl-CoA hydratase: IC807_09605.
11. (S)-3-Hydroxydodecanoyl-CoA <=> 3-Oxododecanoyl-CoA. (S)-3-Hydroxydodecanoyl-CoA + NAD+ <=> 3-Oxododecanoyl-CoA + NADH + H+ (R04741, EC 1.1.1.35). Catalysed by 3-hydroxyacyl-CoA dehydrogenase: IC807_11195.
12. 3-Oxododecanoyl-CoA <=> Decanoyl-CoA + Acetyl-CoA. Decanoyl-CoA + Acetyl-CoA <=> CoA + 3-Oxododecanoyl-CoA (R04742, EC 2.3.1.16). Catalysed by acetyl-CoA acyltransferase: IC807_02220, IC807_10070, IC807_11190.
13. Decanoyl-CoA => trans-Dec-2-enoyl-CoA. Decanoyl-CoA + FAD <=> trans-Dec-2-enoyl-CoA + FADH2 (R04754, EC 1.3.8.7). Catalysed by acyl-CoA dehydrogenase: IC807_00810, IC807_02200, IC807_04335, IC807_10085.
14. trans-Dec-2-enoyl-CoA <=> (S)-Hydroxydecanoyl-CoA. (S)-Hydroxydecanoyl-CoA <=> trans-Dec-2-enoyl-CoA + H2O (R04744, EC 4.2.1.17). Catalysed by enoyl-CoA hydratase: IC807_06180; enoyl-CoA hydratase: IC807_09605.
15. (S)-Hydroxydecanoyl-CoA <=> 3-Oxodecanoyl-CoA. (S)-Hydroxydecanoyl-CoA + NAD+ <=> 3-Oxodecanoyl-CoA + NADH + H+ (R04743, EC 1.1.1.35). Catalysed by 3-hydroxyacyl-CoA dehydrogenase: IC807_11195.
16. 3-Oxodecanoyl-CoA <=> Octanoyl-CoA + Acetyl-CoA. Octanoyl-CoA + Acetyl-CoA <=> CoA + 3-Oxodecanoyl-CoA (R03778, EC 2.3.1.16). Catalysed by acetyl-CoA acyltransferase: IC807_02220, IC807_10070, IC807_11190.
17. Octanoyl-CoA => trans-Oct-2-enoyl-CoA. Octanoyl-CoA + FAD <=> trans-Oct-2-enoyl-CoA + FADH2 (R03777, EC 1.3.8.7). Catalysed by acyl-CoA dehydrogenase: IC807_00810, IC807_02200, IC807_04335, IC807_10085.
18. trans-Oct-2-enoyl-CoA <=> (S)-3-Hydroxyoctanoyl-CoA. (S)-3-Hydroxyoctanoyl-CoA <=> trans-Oct-2-enoyl-CoA + H2O (R04746, EC 4.2.1.17). Catalysed by enoyl-CoA hydratase: IC807_06180; enoyl-CoA hydratase: IC807_09605.
19. (S)-3-Hydroxyoctanoyl-CoA <=> 3-Oxooctanoyl-CoA. (S)-3-Hydroxyoctanoyl-CoA + NAD+ <=> 3-Oxooctanoyl-CoA + NADH + H+ (R04745, EC 1.1.1.35). Catalysed by 3-hydroxyacyl-CoA dehydrogenase: IC807_11195.
20. 3-Oxooctanoyl-CoA <=> Hexanoyl-CoA + Acetyl-CoA. Hexanoyl-CoA + Acetyl-CoA <=> CoA + 3-Oxooctanoyl-CoA (R04747, EC 2.3.1.16). Catalysed by acetyl-CoA acyltransferase: IC807_02220, IC807_10070, IC807_11190.
21. Hexanoyl-CoA => trans-Hex-2-enoyl-CoA. Hexanoyl-CoA + FAD <=> trans-Hex-2-enoyl-CoA + FADH2 (R04751, EC 1.3.8.1, 1.3.8.7). Catalysed by butyryl-CoA dehydrogenase: IC807_13000; acyl-CoA dehydrogenase: IC807_00810, IC807_02200, IC807_04335, IC807_10085.
22. trans-Hex-2-enoyl-CoA <=> (S)-Hydroxyhexanoyl-CoA. (S)-Hydroxyhexanoyl-CoA <=> trans-Hex-2-enoyl-CoA + H2O (R04749, EC 4.2.1.17). Catalysed by enoyl-CoA hydratase: IC807_06180.
23. (S)-Hydroxyhexanoyl-CoA <=> 3-Oxohexanoyl-CoA. (S)-Hydroxyhexanoyl-CoA + NAD+ <=> 3-Oxohexanoyl-CoA + NADH + H+ (R04748, EC 1.1.1.35). Catalysed by 3-hydroxyacyl-CoA dehydrogenase: IC807_11195.
24. 3-Oxohexanoyl-CoA <=> Butanoyl-CoA + Acetyl-CoA. Acetyl-CoA + Butanoyl-CoA <=> CoA + 3-Oxohexanoyl-CoA (R01177, EC 2.3.1.16, 2.3.1.9). Catalysed by acetyl-CoA C-acetyltransferase: IC807_04355, IC807_13015; acetyl-CoA acyltransferase: IC807_02220, IC807_10070, IC807_11190.
25. Butanoyl-CoA <=> Crotonoyl-CoA. Butanoyl-CoA + FAD <=> FADH2 + Crotonoyl-CoA (R01175, EC 1.3.8.1, 1.3.8.7). Catalysed by butyryl-CoA dehydrogenase: IC807_13000; acyl-CoA dehydrogenase: IC807_00810, IC807_02200, IC807_04335, IC807_10085.
26. Crotonoyl-CoA <=> (S)-3-Hydroxybutanoyl-CoA. (S)-3-Hydroxybutanoyl-CoA <=> Crotonoyl-CoA + H2O (R03026, EC 4.2.1.17). Catalysed by enoyl-CoA hydratase: IC807_06180; enoyl-CoA hydratase: IC807_09605.
27. (S)-3-Hydroxybutanoyl-CoA <=> Acetoacetyl-CoA. (S)-3-Hydroxybutanoyl-CoA + NAD+ <=> Acetoacetyl-CoA + NADH + H+ (R01975, EC 1.1.1.35). Catalysed by 3-hydroxyacyl-CoA dehydrogenase: IC807_11195.
28. Acetoacetyl-CoA <=> Acetyl-CoA. 2 Acetyl-CoA <=> CoA + Acetoacetyl-CoA (R00238, EC 2.3.1.16, 2.3.1.9). Catalysed by acetyl-CoA C-acetyltransferase: IC807_04355, IC807_13015; acetyl-CoA acyltransferase: IC807_02220, IC807_10070, IC807_11190.

## Fatty acid biosynthesis, initiation (module M00082, complete in this genome)
1. Acetyl-CoA => Malonyl-CoA. ATP + Acetyl-CoA + HCO3- <=> ADP + Orthophosphate + Malonyl-CoA (R00742, EC 6.4.1.2). Catalysed by acetyl-CoA carboxylase, biotin carboxylase subunit: accC (IC807_04055), accC (IC807_08145); acetyl-CoA carboxylase carboxyl transferase subunit alpha: accA (IC807_09920); acetyl-CoA carboxylase carboxyl transferase subunit beta: IC807_09925; acetyl-CoA carboxylase biotin carboxyl carrier protein: IC807_04060, accB (IC807_08150).
2. Malonyl-CoA => Malonyl-[acyl-carrier protein]. Malonyl-CoA + Acyl-carrier protein <=> CoA + Malonyl-[acyl-carrier protein] (R01626, EC 2.3.1.39). Catalysed by [acyl-carrier-protein] S-malonyltransferase: fabD (IC807_01550).
3. From the substrate of step 1: Acetyl-CoA => Acetyl-[acyl-carrier protein]. Reaction R01624. No gene is listed for this step.
4. Acetyl-[acyl-carrier protein] + Malonyl-[acyl-carrier protein] => Acetoacetyl-[acp]. Reaction R04355 (fabF), as in step 1 of module M00083.
Alternative to steps 3-4: Acetyl-CoA + Malonyl-[acyl-carrier protein] => Acetoacetyl-[acp]. Acetyl-CoA + Malonyl-[acyl-carrier protein] <=> Acetoacetyl-[acp] + CoA + CO2 (R10707, EC 2.3.1.180). Catalysed by 3-oxoacyl-[acyl-carrier-protein] synthase III: IC807_17645.

## Further reactions
Hexadecanoic acid => Palmitoyl-CoA. ATP + Hexadecanoic acid + CoA <=> AMP + Palmitoyl-CoA + Diphosphate (R01280, EC 6.2.1.3). Catalysed by long-chain-fatty-acid---CoA ligase: IC807_00820, IC807_06790, IC807_09615, IC807_10095, IC807_16890.
Hexadecanoyl-[acp] => 3-Oxostearoyl-[acp]. Hexadecanoyl-[acp] + Malonyl-[acyl-carrier protein] <=> 3-Oxostearoyl-[acp] + Acyl-carrier protein + CO2 (R07762, EC 2.3.1.179). Catalysed by 3-oxoacyl-[acyl-carrier-protein] synthase II: fabF.
3-Oxostearoyl-[acp] => (3R)-3-Hydroxyoctadecanoyl-[acyl-carrier protein]. 3-Oxostearoyl-[acp] + NADPH + H+ <=> (3R)-3-Hydroxyoctadecanoyl-[acyl-carrier protein] + NADP+ (R07763, EC 1.1.1.100). Catalysed by 3-oxoacyl-[acyl-carrier protein] reductase: IC807_00800, fabG, IC807_02050, IC807_04340, IC807_09980, IC807_10075.
(3R)-3-Hydroxyoctadecanoyl-[acyl-carrier protein] => (2E)-Octadecenoyl-[acp]. (3R)-3-Hydroxyoctadecanoyl-[acyl-carrier protein] <=> (2E)-Octadecenoyl-[acp] + H2O (R07764, EC 2.3.1.-, 4.2.1.-). Catalysed by 3-hydroxyacyl-[acyl-carrier-protein] dehydratase: fabZ.
(2E)-Octadecenoyl-[acp] => Octadecanoyl-[acyl-carrier protein]. (2E)-Octadecenoyl-[acp] + NADH + H+ <=> Octadecanoyl-[acyl-carrier protein] + NAD+ (R07765, EC 1.3.1.9). Catalysed by enoyl-[acyl-carrier protein] reductase I: fabI.

## Modules complete in this genome
beta-Oxidation, acyl-CoA synthesis (M00086)
Fatty acid biosynthesis, initiation (M00082)
Fatty acid biosynthesis, elongation (M00083)
beta-Oxidation (M00087)
